Model Exported from COBRA Toolbox (emilpaulitz/PCM): Tryptophan metabolism
Organism: an organism or community that the file does not name
6 reactions and 41 genes.

reaction | equation | compartment | EC | gene rule | PMID
serotonin O-methyltransferase | Serotonin + 5-Methyltetrahydrofolate -> 2 H+, proton + 5,6,7,8-Tetrahydrofolate + 5-Methoxytryptamine | chloroplast | 2.1.1.- | lcl_JAFBII010000008.1_prot_KAH7675250.1_1957 or lcl_JAFBII010000015.1_prot_KAH7661580.1_1026 | -
2-oxoadipate dehydrogenase complex | NAD+ + CoA + 3 H+, proton + 2-Oxoadipate -> NADH + CO2, carbon dioxide + Glutaryl-CoA | chloroplast | 1.2.1.- | lcl_JAFBII010000001.1_prot_KAH7692086.1_636 or lcl_JAFBII010000001.1_prot_KAH7692087.1_635 or lcl_JAFBII010000003.1_prot_KAH7688645.1_708 or lcl_JAFBII010000010.1_prot_KAH7670078.1_20 or lcl_JAFBII010000011.1_prot_KAH7669337.1_1086 or lcl_JAFBII010000011.1_prot_KAH7669338.1_1087 | -
acetyl-CoA:acetyl-CoA C-acetyltransferase | 2 [FA0705] CoA 2:0 [Acetyl coenzyme A] + 4 H+, proton <-> CoA + Acetoacetyl-CoA | chloroplast | 2.3.1.16, 2.3.1.9 | lcl_JAFBII010000005.1_prot_KAH7684135.1_3598 or lcl_JAFBII010000016.1_prot_KAH7660204.1_1274 or lcl_JAFBII010000016.1_prot_KAH7660205.1_1275 or lcl_JAFBII010000016.1_prot_KAH7660206.1_1273 | -
indole-3-acetamide amidohydrolase | H2O, water + H+, proton + (Indol-3-yl)acetamide -> Ammonia + Indole-3-acetate | chloroplast | 3.5.1.4 | GRMZM2G022192_T01.CDS or GRMZM5G819320_T01.CDS or GRMZM2G022192_T03.CDS or GRMZM5G819320_T02.CDS or GRMZM2G022192_T02.CDS or GRMZM2G443495_T02.CDS or GRMZM2G053466_T07.CDS or GRMZM2G169087_T01.CDS or GRMZM2G117614_T01.CDS or GRMZM2G053466_T08.CDS or GRMZM2G117614_T04.CDS or GRMZM2G111309_T01.CDS or GRMZM2G053466_T04.CDS or GRMZM2G443495_T04.CDS or GRMZM2G443495_T05.CDS or GRMZM2G159542_T02.CDS or GRMZM2G117614_T03.CDS or GRMZM2G443495_T01.CDS or GRMZM2G053466_T03.CDS or GRMZM2G159542_T01.CDS or GRMZM2G053466_T01.CDS or GRMZM2G053466_T02.CDS or GRMZM2G103825_T01.CDS or GRMZM2G023023_T01.CDS or GRMZM2G053466_T06.CDS or GRMZM2G443495_T03.CDS or GRMZM2G117614_T02.CDS or GRMZM2G053466_T05.CDS | -
rxn01931 | 3-Hydroxyanthranilate -> CO2, carbon dioxide + 2-Aminophenol | chloroplast | 4.1.1.- | rbcL_GeneID:38328331_ribulose | -
5-hydroxyindoleacetaldehyde:oxygen oxidoreductase | H2O, water + O2, oxygen + 5-Hydroxyindoleacetaldehyde -> Hydrogen peroxide + 5-Hydroxyindoleacetate | chloroplast | 1.2.3.1 | unknown gene | -